Pathway: Starch and sucrose metabolism - Acetobacter pasteurianus IFO 3283-01-42C
KEGG pathway apw00500
Organism: Acetobacter pasteurianus IFO 3283-01-42C (Prokaryotes > Bacteria > Alphaproteobacteria > Acetobacter)
Derived from the reference map by orthology, which does not show that the pathway is active here.
Class: Metabolism > Carbohydrate metabolism

[Trehalose biosynthesis, D-glucose-1P => trehalose (module M00565, partly present)]
1) D-Glucose 1-phosphate => ADP-glucose. Reaction R00948. No gene is listed for this step.
2) ADP-glucose => Amylose. ADP-glucose + Amylose <=> ADP + Amylose (R02421, EC 2.4.1.21). Catalysed by starch synthase: APA42C_20820.
3) Amylose <=> Starch (R02110, EC 2.4.1.18). Catalysed by 1,4-alpha-glucan branching enzyme: APA42C_20810.
4) Starch => Maltodextrin. Starch + n H2O <=> (n+1) Maltodextrin (R11261, EC 3.2.1.68). Catalysed by isoamylase: glgX (APA42C_20830).
5) Maltodextrin <=> 1-alpha-D-[(1->4)-alpha-D-Glucosyl](n-1)-alpha-D-glucopyranoside (R01824, EC 5.4.99.15). Catalysed by (1->4)-alpha-D-glucan 1-alpha-D-glucosylmutase: APA42C_20790.
6) 1-alpha-D-[(1->4)-alpha-D-Glucosyl](n-1)-alpha-D-glucopyranoside => alpha,alpha-Trehalose. 1-alpha-D-[(1->4)-alpha-D-Glucosyl](n-1)-alpha-D-glucopyranoside + H2O <=> alpha,alpha-Trehalose + Maltodextrin (R11256, EC 3.2.1.141). Catalysed by maltooligosyltrehalose trehalohydrolase: APA42C_20800.

[Further reactions]
D-Glucose 1-phosphate => UDP-glucose. UTP + D-Glucose 1-phosphate <=> Diphosphate + UDP-glucose (R00289, EC 2.7.7.9). Catalysed by UTP--glucose-1-phosphate uridylyltransferase: APA42C_11170.
D-Glucose 1-phosphate <=> D-Glucose 6-phosphate (R08639, EC 5.4.2.2). Catalysed by phosphoglucomutase: APA42C_15810.
alpha,alpha-Trehalose => D-Glucose. alpha,alpha-Trehalose + H2O <=> 2 D-Glucose (R00010, EC 3.2.1.28). Catalysed by alpha,alpha-trehalase: APA42C_12690.
D-Glucose 6-phosphate <=> D-Fructose 6-phosphate (R00771, EC 5.3.1.9). Catalysed by transaldolase / glucose-6-phosphate isomerase: APA42C_23120.
UDP-glucose + D-Glucose 6-phosphate => alpha,alpha'-Trehalose 6-phosphate. UDP-glucose + alpha-D-Glucose 6-phosphate <=> UDP + alpha,alpha'-Trehalose 6-phosphate (R02737, EC 2.4.1.15). Catalysed by trehalose 6-phosphate synthase: APA42C_02340.
alpha,alpha'-Trehalose 6-phosphate => alpha,alpha-Trehalose. alpha,alpha'-Trehalose 6-phosphate + H2O <=> alpha,alpha-Trehalose + Orthophosphate (R02778, EC 3.1.3.12). Catalysed by trehalose 6-phosphate phosphatase: APA42C_02330.
D-Fructose => D-Fructose 6-phosphate. ATP + D-Fructose <=> ADP + D-Fructose 6-phosphate (R00760, EC 2.7.1.4). Catalysed by fructokinase: APA42C_14900.
